One subsystem of Path2Models BMID000000141620, a genome-scale metabolic model of Streptococcus equi subsp. zooepidemicus: 1 reaction and 1 gene.
The model assigns no subsystems; reactions are grouped by the KEGG pathway of their KEGG reaction, so a group may be only a fragment of its pathway. Arrows are two-way because the pipeline did not curate directions.

- H2O + dTDP-4-dehydro-6-deoxy-alpha-D-glucose <=> dTDP-alpha-D-glucose in the intracellular. dTDPglucose 4,6-hydro-lyase (EC 4.2.1.46), encoded by SZO_07280. KEGG R06513.

Subsystem: Biosynthesis of vancomycin group antibiotics